One subsystem of bin2_SPAdes_re-assembly_contigs.fa_assembly.RAST.mdl (vicru93/Community-scale-metabolic-modelling-in-AD), a genome-scale metabolic model of an organism or community that the file does not name: 4 reactions and 6 genes.
The model file names no subsystems; reactions are grouped by the subsystem or pathway that their identifiers have in BiGG, VMH, KEGG or MetaCyc, so a group may be only a fragment of its pathway.

reaction | equation | compartment | EC | gene rule | PMID
S-(hydroxymethyl)glutathione synthase | GSH + Formaldehyde ⇌ S-(Hydroxymethyl)glutathione | cytosol | 4.4.1.22 | - | -
ATP:D-fructose-6-phosphate 1-phosphotransferase | ATP + D-fructose-6-phosphate → ADP + H+ + D-fructose-1,6-bisphosphate | cytosol | 2.7.1.11 | bin2_SPAdes_re-assembly_contigs.fa_assembly.RAST.CDS.443_mRNA and bin2_SPAdes_re-assembly_contigs.fa_assembly.RAST.CDS.443 | -
D-Fructose-1,6-bisphosphate 1-phosphohydrolase | H2O + D-fructose-1,6-bisphosphate → Phosphate + D-fructose-6-phosphate | cytosol | 3.1.3.11 | bin2_SPAdes_re-assembly_contigs.fa_assembly.RAST.CDS.2176 and bin2_SPAdes_re-assembly_contigs.fa_assembly.RAST.CDS.2176_mRNA | -
D-fructose-1,6-bisphosphate D-glyceraldehyde-3-phosphate-lyase (glycerone-phosphate-forming) | D-fructose-1,6-bisphosphate ⇌ Glycerone-phosphate + Glyceraldehyde3-phosphate | cytosol | 4.1.2.13 | bin2_SPAdes_re-assembly_contigs.fa_assembly.RAST.CDS.281_mRNA and bin2_SPAdes_re-assembly_contigs.fa_assembly.RAST.CDS.281 | -

Genes: bin2_SPAdes_re-assembly_contigs.fa_assembly.RAST.CDS.443_mRNA, bin2_SPAdes_re-assembly_contigs.fa_assembly.RAST.CDS.443, bin2_SPAdes_re-assembly_contigs.fa_assembly.RAST.CDS.2176, bin2_SPAdes_re-assembly_contigs.fa_assembly.RAST.CDS.2176_mRNA, bin2_SPAdes_re-assembly_contigs.fa_assembly.RAST.CDS.281_mRNA, bin2_SPAdes_re-assembly_contigs.fa_assembly.RAST.CDS.281

Subsystem: Methane metabolism